SGB_021 (petemeng/metagenomics-best-practices): glutathione-glutaredoxin redox reactions
Organism: an organism or community that the file does not name
3 reactions and 2 genes.

- 2 GSH + Insulin <-> Oxidized glutathione + Insulin dithiol in the cytosol. Glutathione:protein-disulfide oxidoreductase (EC 1.8.4.2), encoded by SGB_021__k141_29097_18 or SGB_021__k141_44982_8.
- Oxidized glutathione + Protein dithiol <-> 2 GSH + Protein disulfide in the cytosol. Glutathione:protein-disulfide oxidoreductase (EC 1.8.4.2), encoded by SGB_021__k141_29097_18 or SGB_021__k141_44982_8.
- 2 GSH + glutaredoxin (oxidized) <-> Oxidized glutathione + glutaredoxin (reduced) in the cytosol. glutaredoxin reductase (EC 1.8.4.2), encoded by SGB_021__k141_29097_18 or SGB_021__k141_44982_8.

Genes: SGB_021__k141_29097_18, SGB_021__k141_44982_8